Pathway: Sulfur relay system - Cobetia sp. cqz5-12
KEGG pathway cobc04122
Organism: Cobetia sp. cqz5-12 (Prokaryotes > Bacteria > other Gammaproteobacteria > Cobetia)
Derived from the reference map by orthology, which does not show that the pathway is active here.
Only part of this genome's gene assignments is listed here.
Class: Genetic Information Processing > Folding, sorting and degradation

[Interactions and regulation (reference wiring, genes placed by orthology)]
F8A90_14605 [iscS] activates F8A90_04495 [TST]/F8A90_05285 [TST].
F8A90_14605 [iscS] activates moeB.
dsrH activates tusC.
tusD activates tusC.

[Genes]
mnmA (F8A90_13765): (GenBank) tRNA 2-thiouridine(34) synthase MnmA [K00566; EC 2.8.1.13]
F8A90_04495: sulfurtransferase [K01011; EC 2.8.1.1, 2.8.1.2]
F8A90_05285: sulfurtransferase [K01011; EC 2.8.1.1, 2.8.1.2]
thiS (F8A90_00395): sulfur carrier protein [K03154]
F8A90_11980: molybdenum cofactor biosynthesis protein MoaE [K03635; EC 2.8.1.12]
moaC (F8A90_11985): (GenBank) cyclic pyranopterin monophosphate synthase MoaC [K03637; EC 4.6.1.17]
moaB (F8A90_08465): (GenBank) molybdenum cofactor biosynthesis protein B [K03638; EC 2.7.7.75]
moaA (F8A90_11975): (GenBank) GTP 3',8-cyclase MoaA [K03639; EC 4.1.99.22]
F8A90_14605: aminotransferase class V-fold PLP-dependent enzyme [K04487; EC 2.8.1.7]
tusD (F8A90_06250): tRNA 2-thiouridine synthesizing protein D [K07235; EC 2.8.1.-]
tusC (F8A90_06255): tRNA 2-thiouridine synthesizing protein C [K07236]
dsrH (F8A90_06260): tRNA 2-thiouridine synthesizing protein B [K07237]
moeB (F8A90_03260): (GenBank) molybdopterin-synthase adenylyltransferase MoeB [K21029; EC 2.7.7.80]
